SRR9275362.asm1 (Gibbons-Lab/2021_microbiome_course_data): Cofactor and Prosthetic Group Metabolism
Organism: an organism or community that the file does not name
16 reactions and 15 genes.
The model file names no subsystems; reactions are grouped by the subsystem or pathway that their identifiers have in BiGG, VMH, KEGG or MetaCyc, so a group may be only a fragment of its pathway.

1. Alkaline phosphatase (Dihydroneopterin)
   2-Amino-4-hydroxy-6-(erythro-1,2,3-trihydroxypropyl)dihydropteridine triphosphate + 3 H2O -> Dihydroneopterin + 2 H+ + 3 Phosphate  (cytosol)
   Genes: k141_5_26

2. 4-(cytidine 5'-diphospho)-2-C-methyl-D-erythritol kinase
   4-(cytidine 5'-diphospho)-2-C-methyl-D-erythritol + ATP -> 2-phospho-4-(cytidine 5'-diphospho)-2-C-methyl-D-erythritol + ADP + H+  (cytosol)
   Genes: k141_17_271

3. Dephospho-CoA kinase
   ATP + Dephospho-CoA -> ADP + CoA + H+  (cytosol)
   Genes: k141_21_271

4. ATP:GTP 3'-diphosphotransferase, EC 2.7.6.5
   ATP + GTP -> AMP + Guanosine 3'-diphosphate 5'-triphosphate + H+  (cytosol)
   Genes: k141_20_103 or k141_20_76

5. Hydroxymethylpyrimidine kinase (ATP)
   4-Amino-5-hydroxymethyl-2-methylpyrimidine + ATP -> 4-Amino-2-methyl-5-phosphomethylpyrimidine + ADP + H+  (cytosol)
   Genes: k141_19_119

6. Lipoate-ATP adenylate transferase
   ATP + H+ + Lipoate -> Lipoyl-AMP + Diphosphate  (cytosol)
   Genes: k141_25_23

7. NAD kinase
   ATP + NAD+ -> ADP + NADP+ + H+  (cytosol)
   Genes: k141_31_32

8. Phosphopantothenate-cysteine ligase
   D-4'-Phosphopantothenate + CTP + L-Cysteine -> N-((R)-4-Phosphopantothenoyl)-L-cysteine + CMP + Diphosphate + H+  (cytosol)
   Genes: k141_12_94

9. Riboflavin kinase
   ATP + Riboflavin C17H20N4O6 -> ADP + FMN C17H19N4O9P + H+  (cytosol)
   Genes: k141_11_31

10. FMN adenylyltransferase
   ATP + FMN C17H19N4O9P + H+ -> FAD + Diphosphate  (cytosol)
   Genes: k141_11_31

11. Staphyloferrin A Mediated Iron Acquisition
   Fe2+ + Staphyloferrin A <-> Iron bound extracellular staphyloferrin A  (extracellular space)
   Genes: k141_20_111

12. Staphyloferrin B Mediated Iron Acquisition
   Fe2+ + Staphyloferrin B <-> Iron bound extracellular staphyloferrin B  (extracellular space)
   Genes: k141_20_111

13. Hydrogen peroxide reductase (thioredoxin), EC 1.11.1.15, 1.11.1.16
   Hydrogen peroxide + Reduced thioredoxin -> 2 H2O + Oxidized thioredoxin  (cytosol)
   Genes: k141_25_11 or k141_31_41

14. Glycine-cleavage complex
   GcvH N6-(lipoyl)lysine + Glycine + H+ -> CO2 + S-Aminomethyldihydrolipoylprotein (gcvH)  (cytosol)
   Genes: k141_25_16

15. Glycine cleavage complex
   S-Aminomethyldihydrolipoylprotein (gcvH) + 5,6,7,8-Tetrahydrofolate -> Dihydrolipolprotein (gcvH) + 5,10-Methylenetetrahydrofolate + Ammonium  (cytosol)
   Genes: k141_25_16

16. Glycine-cleavage complex
   Dihydrolipolprotein (gcvH) + NAD+ <-> GcvH N6-(lipoyl)lysine + H+ + NADH  (cytosol)
   Genes: k141_17_8 and k141_25_16